Respiration in Klebsiella pneumoniae subsp pneumoniae WGLW5
Subsystem of AGORA2 Klebsiella pneumoniae subsp pneumoniae WGLW5, a genome-scale metabolic model of Klebsiella pneumoniae subsp pneumoniae WGLW5, version 2.01. It holds 29 reactions and 21 genes.
Reactions are grouped by the subsystem they have in other AGORA2 strains.

1. ATP synthase (four protons for one ATP), periplasmatic (ATPS4pp)
   ADP [cytoplasm] + 4 H+ [periplasm] + phosphate [cytoplasm] -> ATP [cytoplasm] + H2O [cytoplasm] + 3 H+ [cytoplasm]

2. cytochrome oxidase bd (ubiquinol-8: 2 protons), periplasmatic (CYTBDpp)
   2 H+ [cytoplasm] + 0.5 O2 [cytoplasm] + Ubiquinol-8 [cytoplasm] -> H2O [cytoplasm] + 2 H+ [periplasm] + Ubiquinone-8 [cytoplasm]

3. formate dehydrogenase (quinone-8: 2 protons), periplasmatic (FDH2pp)
   Formate [cytoplasm] + 3 H+ [cytoplasm] + Ubiquinone-8 [cytoplasm] -> CO2 [cytoplasm] + 2 H+ [periplasm] + Ubiquinol-8 [cytoplasm]

4. FMNH2-dependent monooxygenase (FDMO), EC 1.14.14.5
   Reduced FMN + Isethionic acid + O2 -> FMN + glycolaldehyde + H2O + H+ + Sulfite  (cytoplasm)
   Genes: WP_002898293.1 or HMPREF1308_RS16045 or HMPREF1308_RS21335 or WP_004185444.1 or WP_004184388.1 or HMPREF1308_RS10415
   MetaNetX MNXR82815

5. FMNH2-dependent monooxygenase (methanesulfonate) (FDMO2), EC 1.14.14.34, 1.14.14.5, 1.14.14.
   Reduced FMN + methanesulfonate + O2 -> formaldehyde + FMN + H2O + H+ + Sulfite  (cytoplasm)
   Genes: WP_004185444.1 or HMPREF1308_RS10415 or WP_004184388.1 or WP_002898293.1 or HMPREF1308_RS16045 or HMPREF1308_RS21335
   MetaNetX MNXR82816

6. FMNH2-dependent monooxygenase (ethanesulfonate) (FDMO3)
   ethanesulfonate + Reduced FMN + O2 -> Acetaldehyde + FMN + H2O + H+ + Sulfite  (cytoplasm)
   Genes: WP_004184388.1 or HMPREF1308_RS10415 or WP_004185444.1 or HMPREF1308_RS16045 or HMPREF1308_RS21335 or WP_002898293.1
   MetaNetX MNXR82817

7. FMNH2-dependent monooxygenase (butanesulfonate) (FDMO4), EC 1.14.14.5
   butanesulfonate + Reduced FMN + O2 -> Butanal + FMN + H2O + H+ + Sulfite  (cytoplasm)
   Genes: HMPREF1308_RS16045 or HMPREF1308_RS21335 or WP_002898293.1 or WP_004184388.1 or HMPREF1308_RS10415 or WP_004185444.1
   MetaNetX MNXR82818

8. FMN-dependent monooxygenase (hexanesulfonate) (FDMO5)
   Reduced FMN + hexanesulfonate + O2 -> FMN + H2O + H+ + hexanal + Sulfite  (cytoplasm)
   Genes: WP_004184388.1 or HMPREF1308_RS10415 or WP_004185444.1 or HMPREF1308_RS16045 or HMPREF1308_RS21335 or WP_002898293.1
   MetaNetX MNXR94327

9. FMNH2-dependent monooxygenase (sulfoacetate) (FDMO6)
   Reduced FMN + O2 + sulfoacetate -> FMN + glyoxylate + H2O + H+ + Sulfite  (cytoplasm)
   Genes: WP_004185444.1 or WP_004184388.1 or HMPREF1308_RS10415 or WP_002898293.1 or HMPREF1308_RS16045 or HMPREF1308_RS21335
   MetaNetX MNXR82820

10. Fe2 NAD oxidoreductase (FE2DH)
   2 Fe2+ + H+ + NAD+ <-> 2 Fe3+ + NADH  (cytoplasm)
   Genes: HMPREF1308_RS21965
   MetaNetX MNXR7459

11. flavin reductase (NAD) (FLVRx), EC 1.5.1.36, 1.5.1.41
   H+ + NADH + Riboflavin -> NAD+ + Reduced riboflavin  (cytoplasm)
   Genes: HMPREF1308_RS23750
   MetaNetX MNXR82867

12. frdo (FRDO), EC 1.18.1.2
   Reduced ferredoxin + NADP+ -> Oxidized ferredoxin + H+ + NADPH  (cytoplasm)
   Genes: WP_004183612.1 or HMPREF1308_RS06235 or WP_004173895.1

13. hydrogenase (ubiquinone-8: 2 protons), periplasmatic (HYD1pp)
   Hydrogen [cytoplasm] + 2 H+ [cytoplasm] + Ubiquinone-8 [cytoplasm] -> 2 H+ [periplasm] + Ubiquinol-8 [cytoplasm]

14. NADH dehydrogenase (ubiquinone-8 ) (NADH5), EC 1.6.5.3
   H+ + NADH + Ubiquinone-8 -> NAD+ + Ubiquinol-8  (cytoplasm)
   Genes: HMPREF1308_RS20595 or WP_002900778.1
   MetaNetX MNXR83430

15. NADH dehydrogenase (ubiquinone-8 & 3.5 protons), periplasmatic (NADH6pp)
   4.5 H+ [cytoplasm] + NADH [cytoplasm] + Ubiquinone-8 [cytoplasm] -> 3.5 H+ [periplasm] + NAD+ [cytoplasm] + Ubiquinol-8 [cytoplasm]

16. Nitrate reductase (Ubiquinol-8), periplasmatic (NO3R1pp)
   2 H+ [cytoplasm] + Nitrate [cytoplasm] + Ubiquinol-8 [cytoplasm] -> H2O [cytoplasm] + 2 H+ [periplasm] + Nitrite [cytoplasm] + Ubiquinone-8 [cytoplasm]

17. nitrite Reductase (NADH) (NTRIR2x), EC 1.7.1.15
   5 H+ + 3 NADH + Nitrite -> 2 H2O + 3 NAD+ + Ammonium  (cytoplasm)
   Genes: HMPREF1308_RS15210 and (HMPREF1308_RS07455 or HMPREF1308_RS0127535) and HMPREF1308_RS07450
   MetaNetX MNXR83471

18. Nitrite reductase (NADP) (NTRIR2y), EC 1.7.1.4
   5 H+ + 3 NADPH + Nitrite -> 2 H2O + 3 NADP+ + Ammonium  (cytoplasm)
   Genes: HMPREF1308_RS07455 or HMPREF1308_RS0127535 or HMPREF1308_RS07450
   MetaNetX MNXR83472

19. sn-glycerol 3-phosphate:quinone oxidoreductase (SNG3PQOR)
   Glycerol 3-phosphate + Chinone <-> Dihydroxyacetone phosphate + Hydroquinone  (cytoplasm)
   Genes: WP_002920554.1

20. cytochrome oxidase bd (menaquinol-8: 2 protons), periplasmatic (CYTBD2pp)
   2 H+ [cytoplasm] + Menaquinol 8 [cytoplasm] + 0.5 O2 [cytoplasm] -> H2O [cytoplasm] + 2 H+ [periplasm] + Menaquinone 8 [cytoplasm]

21. NADH dehydrogenase (menaquinone-8 & 0 protons) (NADH10), EC 1.6.5.3
   H+ + Menaquinone 8 + NADH -> Menaquinol 8 + NAD+  (cytoplasm)
   Genes: WP_002900778.1 or HMPREF1308_RS20595
   MetaNetX MNXR83428

22. Dimethyl sulfoxide reductase (Menaquinol 8) (DMSOR1), EC 1.8.5.3
   Dimethyl sulfoxide + Menaquinol 8 -> Dimethyl sulfide + H2O + Menaquinone 8  (cytoplasm)
   Genes: unknown gene and HMPREF1308_RS21540 and (HMPREF1308_RS21530 or HMPREF1308_RS0127045)
   MetaNetX MNXR26703

23. NADH dehydrogenase (menaquinone-8 & 2 protons), periplasmatic (NADH7pp)
   3 H+ [cytoplasm] + Menaquinone 8 [cytoplasm] + NADH [cytoplasm] -> 2 H+ [periplasm] + Menaquinol 8 [cytoplasm] + NAD+ [cytoplasm]

24. Nitrate reductase (Menaquinol-8), periplasmatic (NO3R2pp)
   2 H+ [cytoplasm] + Menaquinol 8 [cytoplasm] + Nitrate [cytoplasm] -> H2O [cytoplasm] + 2 H+ [periplasm] + Menaquinone 8 [cytoplasm] + Nitrite [cytoplasm]

25. Trimethylamine N-oxide reductase (menaquinol 8) (TMAOR1), EC 1.6.6.9
   H+ + Menaquinol 8 + Trimethylamine N-oxide -> H2O + Menaquinone 8 + trimethylamine  (cytoplasm)
   Genes: (HMPREF1308_RS0127045 or HMPREF1308_RS21530) and HMPREF1308_RS21540 and unknown gene
   MetaNetX MNXR26708

26. Dimethyl sulfoxide reductase (Demethylmenaquinol 8) (DMSOR2), EC 1.8.5.3
   2-Demethylmenaquinol 8 + Dimethyl sulfoxide -> 2-Demethylmenaquinone 8 + Dimethyl sulfide + H2O  (cytoplasm)
   Genes: HMPREF1308_RS21540 and unknown gene and (HMPREF1308_RS21530 or HMPREF1308_RS0127045)
   MetaNetX MNXR26772

27. NADH dehydrogenase (demethylmenaquinone-8 & 2.8 protons), periplasmatic (NADH8pp)
   2-Demethylmenaquinone 8 [cytoplasm] + 3.8 H+ [cytoplasm] + NADH [cytoplasm] -> 2-Demethylmenaquinol 8 [cytoplasm] + 2.8 H+ [periplasm] + NAD+ [cytoplasm]

28. Trimethylamine N-oxide reductase (demethylmenaquinol 8) (TMAOR2), EC 1.6.6.9
   2-Demethylmenaquinol 8 + H+ + Trimethylamine N-oxide -> 2-Demethylmenaquinone 8 + H2O + trimethylamine  (cytoplasm)
   Genes: (HMPREF1308_RS0127045 or HMPREF1308_RS21530) and HMPREF1308_RS21540 and unknown gene
   MetaNetX MNXR26771

29. NADH dehydrogenase (demethylmenaquinone-8 & 0 protons) (NADH9), EC 1.6.5.3
   2-Demethylmenaquinone 8 + H+ + NADH -> 2-Demethylmenaquinol 8 + NAD+  (cytoplasm)
   Genes: WP_002900778.1 or HMPREF1308_RS20595
   MetaNetX MNXR26765